KBase model GCF_001548075.1: Porphyrin and chlorophyll metabolism
Organism: Rhodovulum sulfidophilum
44 reactions and 38 genes.
The model file names no subsystems; reactions are grouped by the subsystem or pathway that their identifiers have in BiGG, VMH, KEGG or MetaCyc, so a group may be only a fragment of its pathway.

- 4 H+ + UroporphyrinogenI <-> 4 CO2 + CoproporphyrinogenI in the cytosol. Uroporphyrinogen I carboxy-lyase (EC 4.1.1.37), encoded by NHU_RS01330.
- NADPH + H+ + Divinyl chlorophyllide a <-> NADP + Chlorophyllide in the cytosol. chlorophyllide-a:NADP+ oxidoreductase (EC 1.3.1.75), encoded by NHU_RS08205.
- H2O + ATP + H+ + Protochlorophyllide <-> ADP + Phosphate + Chlorophyllide in the cytosol. ATP-dependent ferredoxin:protochlorophyllide-a 7,8-oxidoreductase (EC 1.18.-.-, 1.3.7.7), encoded by NHU_RS00975 or NHU_RS00980 or NHU_RS00990.
- H+ + Chlorophyllide + Phytyl diphosphate <-> PPi + Chlorophyll a in the cytosol. chlorophyllide-a:phytyl-diphosphate phytyltransferase (EC 2.5.1.62), encoded by NHU_RS00955.
- S-Adenosyl-L-methionine + Precorrin 2 <-> S-Adenosyl-homocysteine + H+ + Precorrin 3A in the cytosol. S-Adenosyl-L-methionine:precorrin-4 C20-methyltransferase (EC 2.1.1.130), encoded by NHU_RS12105.
- H2O + S-Adenosyl-L-methionine + Precorrin 5 <-> S-Adenosyl-homocysteine + Acetate + 2 H+ + Precorrin 6A in the cytosol. Precorrin 5 <=> Precorrin 6X (EC 2.1.1.152), encoded by NHU_RS12145.
- S-Adenosyl-L-methionine + Cobalt-precorrin 4 <-> S-Adenosyl-homocysteine + H+ + Cobalt-precorrin 5 in the cytosol. cobalt-precorrin-4 methyltransferase (EC 2.1.1.133), encoded by NHU_RS12130.
- S-Adenosyl-L-methionine + Precorrin 4 <-> S-Adenosyl-homocysteine + H+ + Precorrin 5 in the cytosol. S-adenosyl-L-methionine:precorrin-4 C11 methyltransferase (EC 2.1.1.133), encoded by NHU_RS12130.
- S-Adenosyl-L-methionine + Precorrin 3B <-> S-Adenosyl-homocysteine + 2 H+ + Precorrin 4 in the cytosol. S-Adenosyl-L-methionine:precorrin-3B C17-methyltransferase (EC 2.1.1.131), encoded by NHU_RS12110.
- S-Adenosyl-L-methionine + Cobalt-precorrin 3 <-> S-Adenosyl-homocysteine + Cobalt-precorrin 4 in the cytosol. precorrin-3B C17-methyltransferase (EC 2.1.1.131), encoded by NHU_RS12110.
- S-Adenosyl-L-methionine + Mg-protoporphyrin IX <-> S-Adenosyl-homocysteine + Mg-Protoporphyrin IX 13-monomethyl ester in the cytosol. S-adenosyl-L-methionine:magnesium-protoporphyrin-IX O-methyltransferase (EC 2.1.1.11), encoded by NHU_RS00995.
- NADPH + O2 + H+ + Mg-Protoporphyrin IX 13-monomethyl ester <-> H2O + NADP + 13(1)-Hydroxy-Mg-protoporphyrin IX 13-monomethyl ester in the cytosol. magnesium-protoporphyrin-IX 13-monomethyl ester,NADPH:oxygen oxidoreductase (hydroxylating) (EC 1.14.13.81), encoded by NHU_RS01025.
- NADPH + O2 + H+ + 13(1)-Hydroxy-Mg-protoporphyrin IX 13-monomethyl ester <-> 2 H2O + NADP + 13(1)-Oxo-Mg-protoporphyrin IX 13-monomethyl ester in the cytosol. magnesium-protoporphyrin-IX 13-monomethyl ester,NADPH:oxygen oxidoreductase (hydroxylating) (EC 1.14.13.81), encoded by NHU_RS01025.
- NADPH + O2 + 13(1)-Oxo-Mg-protoporphyrin IX 13-monomethyl ester <-> 2 H2O + NADP + Divinylprotochlorophyllide in the cytosol. magnesium-protoporphyrin-IX 13-monomethyl ester,NADPH:oxygen oxidoreductase (hydroxylating) (EC 1.14.13.81), encoded by NHU_RS01025.
- NADPH + H+ + Divinylprotochlorophyllide <-> NADP + Protochlorophyllide in the cytosol. chlorophyllide-a:NADP+ oxidoreductase (EC 1.3.1.75), encoded by NHU_RS08205.
- 2 H+ + Divinylprotochlorophyllide <-> Protochlorophyllide in the cytosol. rxn04158, encoded by NHU_RS14385.
- 2 5-Aminolevulinate -> 2 H2O + H+ + Porphobilinogen in the cytosol. 5-aminolevulinate hydro-lyase (adding 5-aminolevulinate and cyclizing; porphobilinogen-forming) (EC 4.2.1.24), encoded by NHU_RS09135.
- H2O + 4 Porphobilinogen -> 4 NH3 + Hydroxymethylbilane in the cytosol. porphobilinogen:(4-[2-carboxyethyl]-3-[carboxymethyl]pyrrol-2-yl)methyltransferase (hydrolysing) (EC 2.5.1.61, 4.3.1.8), encoded by NHU_RS01335.
- Hydroxymethylbilane <-> H2O + UroporphyrinogenIII in the cytosol. Hydroxymethylbilane hydro-lyase(cyclizing) (EC 4.2.1.75), encoded by NHU_RS19315.
- 4 H+ + UroporphyrinogenIII <-> 4 CO2 + CoproporphyrinogenIII in the cytosol. Uroporphyrinogen-III carboxy-lyase (EC 4.1.1.37), encoded by NHU_RS01330.
- 2 S-Adenosyl-L-methionine + CoproporphyrinogenIII <-> 2 CO2 + 2 L-Methionine + ProtoporphyrinogenIX + 2 5'-Deoxyadenosine in the cytosol. coproporphyrinogen-III:S-adenosyl-L-methionine oxidoreductase(decarboxylating) (EC 1.3.98.3, 1.3.99.22), encoded by NHU_RS01230.
- O2 + 2 H+ + CoproporphyrinogenIII <-> 2 H2O + 2 CO2 + ProtoporphyrinogenIX in the cytosol. Coproporphyrinogen:oxygen oxidoreductase(decarboxylating) (EC 1.3.3.3), encoded by NHU_RS01320.
- 3 O2 + 2 ProtoporphyrinogenIX -> 6 H2O + 2 Protoporphyrin in the cytosol. Protoporphyrinogen-IX:oxygen oxidoreductase (EC 1.3.3.4), no gene assigned.
- H2O + ATP + Mg + Protoporphyrin <-> ADP + Phosphate + 3 H+ + Mg-protoporphyrin IX in the cytosol. Magnesium-protoporphyrin IX chelatase (EC 6.6.1.1), encoded by NHU_RS01050 or NHU_RS00985 or NHU_RS01045.
- Protoporphyrin + Fe2+ <-> Heme + 2 H+ in the cytosol. protoheme ferro-lyase (protoporphyrin-forming) (EC 4.99.1.1), encoded by NHU_RS18990.
- H+ + L-Threonine phosphate -> CO2 + (R)-1-Aminopropan-2-yl phosphate in the cytosol. L-threonine-O-3-phosphate carboxy-lyase (EC 4.1.1.81), encoded by NHU_RS04400.
- ATP + (R)-1-Aminopropan-2-yl phosphate + Adenosylcobyric acid <-> ADP + Phosphate + H+ + Adenosyl cobinamide phosphate in the cytosol. adenosylcobyric acid:(R)-1-aminopropan-2-yl phosphate ligase (EC 6.3.1.10), encoded by NHU_RS04405.
- ATP + Adenosyl cobinamide <-> ADP + H+ + Adenosyl cobinamide phosphate in the cytosol. Adenosyl cobinamide kinase (EC 2.7.1.156), encoded by NHU_RS17815.
- GTP + Adenosyl cobinamide phosphate <-> PPi + H+ + Adenosylcobinamide-GDP in the cytosol. Adenosyl cobinamide phosphate guanyltransferase (EC 2.7.7.62), encoded by NHU_RS17815.
- alpha-Ribazole + Adenosylcobinamide-GDP <-> H+ + GMP + Calomide in the cytosol. Adenosylcobalamin 5'-phosphate synthase (EC 2.7.8.26), encoded by NHU_RS06940.
- GTP + Adenosyl cobinamide <-> GDP + H+ + Adenosyl cobinamide phosphate in the cytosol. rxn04413 (EC 2.7.1.156), encoded by NHU_RS17815.
- 2 H+ + Cobalt-precorrin 8 <-> Cobyrinate in the cytosol. precorrin-8X methylmutase (EC 5.4.1.2, 5.4.99.60), encoded by NHU_RS12100.
- H2O + ATP + Co2+ + Hydrogenobyrinate diamide <-> ADP + Phosphate + 2 H+ + Cob(II)yrinate diamide in the cytosol. hydrogenobyrinic-acid-a,c-diamide:cobalt cobalt-ligase (ADP-forming) (EC 6.6.1.2), encoded by NHU_RS13680 or NHU_RS13695.
- FMNH2 + 2 Cob(II)yrinate diamide <-> FMN + 3 H+ + 2 Cob(I)yrinate diamide in the cytosol. cob(II)yrinic acid-a,c-diamide:FMN oxidoreductase (EC 1.16.8.1), encoded by NHU_RS16175.
- ATP + H+ + Cob(I)yrinate diamide <-> Triphosphate + Adenosyl cobyrinate diamide in the cytosol. ATP:cob(I)yrinic acid-a,c-diamide Cobeta-adenosyltransferase (EC 2.5.1.17), encoded by NHU_RS12175.
- ATP + H+ + Cobinamide <-> Triphosphate + Adenosyl cobinamide in the cytosol. ATP:cobinamide Cobeta-adenosyltransferase (EC 2.5.1.17), encoded by NHU_RS12175.
- ATP + 1-Aminopropan-2-ol + Adenosylcobyric acid <-> ADP + Phosphate + H+ + Adenosyl cobinamide in the cytosol. adenosylcobyric acid:(R)-1-aminopropan-2-ol ligase (ADP-forming) (EC 6.3.1.10), encoded by NHU_RS04405.
- 4 H2O + 4 ATP + 4 L-Glutamine + Adenosyl cobyrinate diamide <-> 4 ADP + 4 Phosphate + 4 L-Glutamate + 4 H+ + Adenosylcobyric acid in the cytosol. adenosylcobyric acid synthase (glutamine-hydrolysing) (EC 6.3.5.10), encoded by NHU_RS02475 and NHU_RS12185 and NHU_RS12180.
- ATP + L-Glutamate + tRNA-Glu -> PPi + AMP + H+ + L-Glutamyl-tRNA-Glu in the cytosol. L-Glutamate:tRNA(Glu) ligase (AMP-forming) (EC 6.1.1.17, 6.1.1.24), encoded by NHU_RS11375.
- Nicotinate ribonucleotide + Dimethylbenzimidazole <-> H+ + Niacin + alpha-Ribazole 5'-phosphate in the cytosol. Nicotinate-nucleotide:dimethylbenzimidazole phospho-D-ribosyltransferase (EC 2.4.2.21), encoded by NHU_RS06935.
- H2O + alpha-Ribazole 5'-phosphate -> Phosphate + alpha-Ribazole in the cytosol. alpha-ribazole 5-phosphate phosphatase (EC 3.1.3.73), encoded by NHU_RS06945.
- 2 H+ + Siroheme <-> Sirohydrochlorin + Fe2+ in the cytosol. S-Adenosyl-L-methionine:uroporphyrin-III C-methyltransferase (EC 4.99.1.4), encoded by NHU_RS11310.
- 3 H+ + Precorrin 8 <-> Hydrogenobyrinate in the cytosol. Precorrin 8X 11,12-methylmutase (EC 5.4.1.2, 5.4.99.61), encoded by NHU_RS12100.
- NAD + Precorrin 2 -> NADH + 2 H+ + Sirohydrochlorin in the cytosol. S-Adenosyl-L-methionine:uroporphyrin-III C-methyltransferase (EC 1.3.1.76), no gene assigned.